One subsystem of SRR9220687.asm1 (Gibbons-Lab/2021_microbiome_course_data), a genome-scale metabolic model of an organism or community that the file does not name: 6 reactions and 2 genes.
The model file names no subsystems; reactions are grouped by the subsystem or pathway that their identifiers have in BiGG, VMH, KEGG or MetaCyc, so a group may be only a fragment of its pathway.

1. Iron transport from ferric dicitrate via ABC system  periplasm
   ATP [cytosol] + Fe(III)dicitrate [periplasm] + H2O [cytosol] -> ADP [cytosol] + Fe(III)dicitrate [cytosol] + H+ [cytosol] + Phosphate [cytosol]
   Genes: k141_21_461

2. Ferric dicitrate chelation
   2 Citrate + Iron (Fe3+) <-> Fe(III)dicitrate  (cytosol)
   Genes: none (spontaneous)

3. Ferrypioverdine  Pputida specific  Ton dependent transport
   Ferrypyoverdine P putida KT2440 specific [extracellular space] + H+ [periplasm] -> Ferrypyoverdine P putida KT2440 specific [periplasm] + H+ [cytosol]

4. Ferrypyoverdine  dissociation reduction  Pputida specific
   2 Ferrypyoverdine P putida KT2440 specific + Reduced pyrroloquinoline-quinone <-> 2 Fe2+ + 2 H+ + Pyrroloquinoline-quinone + 2 Pyoverdine P putida specific  (periplasm)

5. Pyoverdine export system
   ATP [cytosol] + H2O [cytosol] + Pyoverdine P putida specific [periplasm] -> ADP [cytosol] + H+ [cytosol] + Phosphate [cytosol] + Pyoverdine P putida specific [extracellular space]
   Genes: k141_12_18

6. Ferripyoverdine complex formation  P putida KT2440 specific
   Iron (Fe3+) + Pyoverdine P putida specific <-> Ferrypyoverdine P putida KT2440 specific  (extracellular space)
   Genes: none (spontaneous)

Genes: k141_21_461, k141_12_18

Subsystem: Iron uptake and metabolism